One subsystem of SRR9206184.asm1 (Gibbons-Lab/2021_microbiome_course_data), a genome-scale metabolic model of an organism or community that the file does not name: 34 reactions and 17 genes.
The model file names no subsystems; reactions are grouped by the subsystem or pathway that their identifiers have in BiGG, VMH, KEGG or MetaCyc, so a group may be only a fragment of its pathway.

reaction | equation | compartment | EC | gene rule | PMID
D-alanine-D-alanine dipeptidase | D-Alanyl-D-alanine + H2O -> 2 D-Alanine | cytosol | 3.4.13.22 | k141_141_39 | -
L-alanyl-gamma-glutamate epimerase | L-alanine-D-glutamate <-> L-alanine-L-glutamate | cytosol | 5.1.1.20 | - | -
L-alanyl-gamma-L-glutamate peptidase | L-alanine-L-glutamate + H2O -> L-Alanine + L-Glutamate | cytosol | 3.4.13.18 | k141_20_41 or k141_86_12 | -
Murein D,D-endopeptidase (murein5px4p) (periplasm) | H2O + Two disacharide linked murein units, pentapeptide crosslinked tetrapeptide (A2pm->D-ala) (middle of chain) -> Two linked disacharide pentapeptide and tetrapeptide murein units (uncrosslinked, middle of chain) | periplasm | - | k141_109_43 or k141_136_73 or k141_86_32 | -
Murein D,D-endopeptidase (murein4px4px4p) (periplasm) | H2O + Three disacharide linked murein units (tetrapeptide crosslinked tetrapeptide (A2pm->D-ala) & tetrapeptide corsslinked tetrapeptide (A2pm->D-ala)) (middle of chain) -> Three disacharide linked murein units (tetrapeptide crosslinked tetrapeptide (A2pm->D-ala), one uncrosslinked tetrapaptide) (middle of chain) | periplasm | - | k141_109_43 or k141_136_73 or k141_86_32 | -
Murein lytic transglycosylase (murein4px4p4p) (periplasm) | Three disacharide linked murein units (tetrapeptide crosslinked tetrapeptide (A2pm->D-ala), one uncrosslinked tetrapaptide) (middle of chain) -> N-Acetyl-D-glucosamine(anhydrous)N-Acetylmuramyl-tetrapeptide + Two disacharide linked murein units, tetrapeptide corsslinked tetrapeptide (A2pm->D-ala) (middle of chain) | periplasm | - | k141_107_81 or k141_143_27 or k141_86_29 | -
N-Acetyl-D-glucosamine(anhydrous)N-Acetylmuramyl-tetrapeptide amidase (periplasm) | N-Acetyl-D-glucosamine(anhydrous)N-Acetylmuramyl-tetrapeptide + H2O -> L-alanine-D-glutamate-meso-2,6-diaminoheptanedioate-D-alanine + N-Acetyl-D-glucosamine(anhydrous)N-Acetylmuramic acid | periplasm | - | k141_111_4 | -
Tetrapeptide L,D-carboxypeptidase (periplasm) | L-alanine-D-glutamate-meso-2,6-diaminoheptanedioate-D-alanine + H2O -> L-alanine-D-glutamate-meso-2,6-diaminoheptanedioate + D-Alanine | periplasm | - | k141_109_43 | -
GlcNAc-anhMurNAc transport in via proton symport (periplasm) | N-Acetyl-D-glucosamine(anhydrous)N-Acetylmuramic acid [periplasm] + H+ [periplasm] -> N-Acetyl-D-glucosamine(anhydrous)N-Acetylmuramic acid [cytosol] + H+ [cytosol] | several | - | k141_106_120 | -
N-Acetyl-D-glucosamine(anhydrous)N-Acetylmuramyl beta -1,4-N-acetylglucosaminidase | N-Acetyl-D-glucosamine(anhydrous)N-Acetylmuramic acid + H2O -> N-Acetyl-D-glucosamine + 1,6-anhydrous-N-Acetylmuramate | cytosol | - | k141_140_114 or k141_157_10 | -
N-acetylglucosamine kinase | N-Acetyl-D-glucosamine + ATP -> N-Acetyl-D-glucosamine 6-phosphate + ADP + H+ | cytosol | 2.7.1.59 | - | -
1,6-anhydrous-N-Acetylmuramate kinase | 1,6-anhydrous-N-Acetylmuramate + ATP + H2O -> N-acetylmuramate 6-phosphate + ADP + H+ | cytosol | - | - | -
N-Acetyl-D-glucosamine(anhydrous)N-Acetylmuramyl-tetrapeptide L,D-carboxypeptidase (periplasmic) | N-Acetyl-D-glucosamine(anhydrous)N-Acetylmuramyl-tetrapeptide + H2O -> D-Alanine + N-Acetyl-D-glucosamine(anhydrous)N-Acetylmuramyl-tripeptide | periplasm | - | k141_109_43 | -
N-Acetyl-D-glucosamine(anhydrous)N-Acetylmuramyl-tripeptide amidase (periplasm) | N-Acetyl-D-glucosamine(anhydrous)N-Acetylmuramyl-tripeptide + H2O -> L-alanine-D-glutamate-meso-2,6-diaminoheptanedioate + N-Acetyl-D-glucosamine(anhydrous)N-Acetylmuramic acid | periplasm | - | k141_111_4 | -
GlcNAc-anhMurNAc tripeptide transport in via proton symport (periplasm) | N-Acetyl-D-glucosamine(anhydrous)N-Acetylmuramyl-tripeptide [periplasm] + H+ [periplasm] -> N-Acetyl-D-glucosamine(anhydrous)N-Acetylmuramyl-tripeptide [cytosol] + H+ [cytosol] | several | - | k141_106_120 | -
N-Acetyl-D-glucosamine(anhydrous)N-Acetylmuramyl-tripeptide amidase | N-Acetyl-D-glucosamine(anhydrous)N-Acetylmuramyl-tripeptide + H2O -> L-alanine-D-glutamate-meso-2,6-diaminoheptanedioate + N-Acetyl-D-glucosamine(anhydrous)N-Acetylmuramic acid | cytosol | - | k141_111_4 | -
UDP-N-acetylmuramate:L-alanyl-gamma-D-glutamyl-meso-diaminopimelate ligase | L-alanine-D-glutamate-meso-2,6-diaminoheptanedioate + ATP + UDP-N-acetylmuramate -> ADP + H+ + Phosphate + UDP-N-acetylmuramoyl-L-alanyl-D-gamma-glutamyl-meso-2,6-diaminopimelate | cytosol | - | k141_65_27 | -
N-Acetyl-D-glucosamine(anhydrous)N-Acetylmuramyl-tripeptide beta -1,4-N-acetylglucosaminidase | N-Acetyl-D-glucosamine(anhydrous)N-Acetylmuramyl-tripeptide + H2O -> N-Acetyl-D-glucosamine + 1,6-anhydrous-N-Acetylmuramyl-tripeptide | cytosol | - | k141_140_114 or k141_157_10 | -
Anhydrous-N-Acetylmuramyl-tripeptide amidase | 1,6-anhydrous-N-Acetylmuramyl-tripeptide + H2O -> L-alanine-D-glutamate-meso-2,6-diaminoheptanedioate + 1,6-anhydrous-N-Acetylmuramate | cytosol | - | k141_111_4 | -
GlcNAc-anhMurNAc tetrapeptide transport in via proton symport (periplasm) | N-Acetyl-D-glucosamine(anhydrous)N-Acetylmuramyl-tetrapeptide [periplasm] + H+ [periplasm] -> N-Acetyl-D-glucosamine(anhydrous)N-Acetylmuramyl-tetrapeptide [cytosol] + H+ [cytosol] | several | - | k141_106_120 | -
N-Acetyl-D-glucosamine(anhydrous)N-Acetylmuramyl-tetrapeptide amidase | N-Acetyl-D-glucosamine(anhydrous)N-Acetylmuramyl-tetrapeptide + H2O -> L-alanine-D-glutamate-meso-2,6-diaminoheptanedioate-D-alanine + N-Acetyl-D-glucosamine(anhydrous)N-Acetylmuramic acid | cytosol | - | k141_111_4 | -
Tetrapeptide L,D-carboxypeptidase | L-alanine-D-glutamate-meso-2,6-diaminoheptanedioate-D-alanine + H2O -> L-alanine-D-glutamate-meso-2,6-diaminoheptanedioate + D-Alanine | cytosol | - | k141_34_36 | -
UDP-N-acetylmuramate:L-alanyl-gamma-D-glutamyl-meso-diaminopimelate-D-alanine ligase | L-alanine-D-glutamate-meso-2,6-diaminoheptanedioate-D-alanine + ATP + UDP-N-acetylmuramate -> ADP + H+ + Phosphate + UDP-N-acetylmuramoyl-L-alanyl-D-gamma-glutamyl-meso-2,6-diaminopimelate-D-alanine | cytosol | - | k141_65_27 | -
UDP-N-acetylmuramoyl-L-alanyl-D-gamma-glutamyl-meso-2,6-diaminopimelate-D-alanine L,D-carboxypeptidase | H2O + UDP-N-acetylmuramoyl-L-alanyl-D-gamma-glutamyl-meso-2,6-diaminopimelate-D-alanine -> D-Alanine + UDP-N-acetylmuramoyl-L-alanyl-D-gamma-glutamyl-meso-2,6-diaminopimelate | cytosol | - | k141_34_36 | -
N-Acetyl-D-glucosamine(anhydrous)N-Acetylmuramyl-tetrapeptide L,D-carboxypeptidase | N-Acetyl-D-glucosamine(anhydrous)N-Acetylmuramyl-tetrapeptide + H2O -> D-Alanine + N-Acetyl-D-glucosamine(anhydrous)N-Acetylmuramyl-tripeptide | cytosol | - | k141_34_36 | -
N-Acetyl-D-glucosamine(anhydrous)N-Acetylmuramyl-tetrapeptide beta -1,4-N-acetylglucosaminidase | N-Acetyl-D-glucosamine(anhydrous)N-Acetylmuramyl-tetrapeptide + H2O -> N-Acetyl-D-glucosamine + 1,6-anhydrous-N-Acetylmuramyl-tetrapeptide | cytosol | - | k141_140_114 or k141_157_10 | -
Anhydrous-N-Acetylmuramyl-tetrapeptide amidase | 1,6-anhydrous-N-Acetylmuramyl-tetrapeptide + H2O -> L-alanine-D-glutamate-meso-2,6-diaminoheptanedioate-D-alanine + 1,6-anhydrous-N-Acetylmuramate | cytosol | - | k141_111_4 | -
Anhydrous-N-Acetylmuramyl-tetrapeptide L,D-carboxypeptidase | 1,6-anhydrous-N-Acetylmuramyl-tetrapeptide + H2O -> D-Alanine + 1,6-anhydrous-N-Acetylmuramyl-tripeptide | cytosol | - | k141_34_36 | -
Murein D,D-endopeptidase (murein4px4p) (periplasm) | H2O + Two disacharide linked murein units, tetrapeptide corsslinked tetrapeptide (A2pm->D-ala) (middle of chain) -> Two linked disacharide tetrapeptide murein units (uncrosslinked, middle of chain) | periplasm | - | k141_109_43 or k141_136_73 or k141_86_32 | -
Murein lytic transglycosylase (murein4p4p) (periplasm) | Two linked disacharide tetrapeptide murein units (uncrosslinked, middle of chain) -> 2 N-Acetyl-D-glucosamine(anhydrous)N-Acetylmuramyl-tetrapeptide | periplasm | - | k141_107_81 or k141_143_27 or k141_86_29 | -
Murein L,D-endopeptidase (murein3px3p) (periplasm) | H2O + Two disacharide linked murein units, tripeptide crosslinked tripeptide (A2pm->A2pm) (middle of chain) -> Two linked disacharide tripeptide murein units (uncrosslinked, middle of chain) | periplasm | - | k141_106_52 or k141_18_9 or k141_86_32 | -
Murein lytic transglycosylase (murein3p3p) (periplasm) | Two linked disacharide tripeptide murein units (uncrosslinked, middle of chain) -> 2 N-Acetyl-D-glucosamine(anhydrous)N-Acetylmuramyl-tripeptide | periplasm | - | k141_107_81 or k141_143_27 or k141_86_29 | -
Murein L,D-endopeptidase (murein5px3p) (periplasm) | H2O + Two disacharide linked murein units, pentapeptide corsslinked tripeptide (A2pm->A2pm) (middle of chain) -> Two linked disacharide pentapeptide and tripeptide murein units (uncrosslinked, middle of chain) | periplasm | - | k141_106_52 or k141_18_9 or k141_86_32 | -
Murein lytic transglycosylase (murein4p3p) (periplasm) | Two linked disacharide tetrapeptide and tripeptide murein units (uncrosslinked, middle of chain) -> N-Acetyl-D-glucosamine(anhydrous)N-Acetylmuramyl-tripeptide + N-Acetyl-D-glucosamine(anhydrous)N-Acetylmuramyl-tetrapeptide | periplasm | - | k141_107_81 or k141_143_27 or k141_86_29 | -

Genes: k141_34_36, k141_109_43, k141_111_4, k141_140_114, k141_157_10, k141_106_120, k141_141_39, k141_20_41, k141_86_12, k141_136_73, k141_86_32, k141_106_52, k141_18_9, k141_107_81, k141_143_27, k141_86_29, k141_65_27

Subsystem: Murein Recycling